iAZ900 (auz107/DS_Lab): Folate Metabolism
Organism: Saccharomyces cerevisiae S288C
29 reactions and 21 genes.

1. 4 amino 4 deoxychorismate synthase (ADCS), EC 2.6.1.85
   chorismate + L Glutamine → 4 amino 4 deoxychorismate + L Glutamate  (cytosol)
   Genes: ABZ1

2. 4 aminobenzoate synthase (ADCL), EC 4.1.3.38
   4 amino 4 deoxychorismate → 4 Aminobenzoate + H + Pyruvate  (cytosol)
   Genes: ABZ2

3. dihydrofolate synthase (DHFS), EC 6.3.2.12
   ATP + Dihydropteroate + L Glutamate → ADP + 7 8 Dihydrofolate + H + Phosphate  (cytosol)
   Genes: FOL3

4. dihydrofolate reductase irreversible (DHFRi), EC 1.5.1.3
   7 8 Dihydrofolate + H + Nicotinamide adenine dinucleotide phosphate reduced → NADP+ + 5 6 7 8 Tetrahydrofolate  (cytosol)
   Genes: DFR1

5. formate tetrahydrofolate ligase (FTHFLi), EC 6.3.4.3
   ATP + Formate + 5 6 7 8 Tetrahydrofolate → 10 Formyltetrahydrofolate + ADP + Phosphate  (cytosol)
   Genes: ADE3

6. methenyltetrahydrofolate cyclohydrolase (MTHFC), EC 3.5.4.9
   H2O + 5 10 Methenyltetrahydrofolate ⇌ 10 Formyltetrahydrofolate + H  (cytosol)
   Genes: ADE3

7. TetrahydrofolateL glutamate gamma ligase ADP forming (THFGLUS), EC 6.3.2.17
   ATP + L Glutamate + 5 6 7 8 Tetrahydrofolate ⇌ ADP + H + Phosphate + Tetrahydrofolyl Glu 2  (cytosol)
   Genes: RMA1 or MET7

8. 5 6 7 8 tetrahydrofolate NADplus oxidoreductase (THFOXR), EC 1.5.1.3
   5 6 7 8 Tetrahydrofolate + 2 NAD+ ⇌ Folc acid c + 2 Nicotinamide adenine dinucleotide reduced + 2 H  (cytosol)
   Genes: DFR1

9. aspartate oxidase (ASPOcm), EC 1.4.3.16
   L Aspartate [cytosol] + FAD [mitochondria] → H [cytosol] + Iminoaspartate [cytosol] + FADH2 [mitochondria]

10. quinolinate synthase (QULNS), EC 2.5.1.72
   Dihydroxyacetone phosphate + Iminoaspartate → 2 H2O + Phosphate + Quinolinate  (cytosol)

11. dihydrofolate reductase mitochondrial (DHFRim), EC 1.5.1.3
   7 8 Dihydrofolate + H + Nicotinamide adenine dinucleotide phosphate reduced → NADP+ + 5 6 7 8 Tetrahydrofolate  (mitochondria)
   Genes: DFR1

12. formate tetrahydrofolate ligase mitochondrial irreversible (FTHFLmi), EC 6.3.4.3
   ATP + Formate + 5 6 7 8 Tetrahydrofolate → 10 Formyltetrahydrofolate + ADP + Phosphate  (mitochondria)
   Genes: MIS1

13. methenyltetrahydrifikate cyclohydrolase mitochondrial (MTHFCm), EC 3.5.4.9
   H2O + 5 10 Methenyltetrahydrofolate ⇌ 10 Formyltetrahydrofolate + H  (mitochondria)
   Genes: MIS1

14. dihydroneopterin aldolase (DHNPAm), EC 4.1.2.25
   Dihydroneopterin → 2 Amino 4 hydroxy 6 hydroxymethyl 7 8 dihydropteridine + Glycolaldehyde + H  (mitochondria)
   Genes: FOL1

15. dihydropteroate synthase mitochondrial (DHPSm), EC 2.5.1.15
   2 Amino 4 hydroxy 6 hydroxymethyl 7 8 dihydropteridine + 4 Aminobenzoate → Dihydropteroate + H2O  (mitochondria)
   Genes: FOL1

16. 2 amino 4 hydroxy 6 hydroxymethyldihydropteridine diphosphokinase mitochondrial (HPPKm), EC 2.7.6.3
   2 Amino 4 hydroxy 6 hydroxymethyl 7 8 dihydropteridine + ATP → 2 Amino 4 hydroxy 6 hydroxymethyl 7 8 dihydropteridine diphosphate + AMP + H  (mitochondria)
   Genes: FOL1

17. dihydropteroate synthase mitochondrial (FOLD3m), EC 2.5.1.15
   2 Amino 4 hydroxy 6 hydroxymethyl 7 8 dihydropteridine diphosphate + 4 Aminobenzoate → Dihydropteroate + Diphosphate  (mitochondria)
   Genes: FOL1

18. 5 formethyltetrahydrofolate cyclo ligase (FTHFCL), EC 6.3.3.2
   5 Formyltetrahydrofolate + ATP → ADP + 5 10 Methenyltetrahydrofolate + Phosphate  (cytosol)
   Genes: FAU1

19. methylenetetrahydrofolate dehydrogenase NADP (MTHFD), EC 1.5.1.5
   5 10 Methylenetetrahydrofolate + NADP+ ⇌ 5 10 Methenyltetrahydrofolate + Nicotinamide adenine dinucleotide phosphate reduced  (cytosol)
   Genes: ADE3

20. 5 Formyltetrahydrofolate10 Formyltetrahydrofolate isomerase (FTHFI)
   5 Formyltetrahydrofolate + ATP + H2O → 10 Formyltetrahydrofolate + ADP + H + Phosphate  (cytosol)

21. GTP cyclohydrolase I (GTPCI), EC 3.5.4.16
   GTP + H2O → 2 Amino 4 hydroxy 6 erythro 1 2 3 trihydroxypropyl dihydropteridine triphosphate + Formate + H  (cytosol)
   Genes: FOL2

22. alkaline phosphatase Dihydroneopterin (AKP1), EC 3.1.3.1
   2 Amino 4 hydroxy 6 erythro 1 2 3 trihydroxypropyl dihydropteridine triphosphate + 3 H2O → Dihydroneopterin + 2 H + 3 Phosphate  (cytosol)
   Genes: PHO8

23. Dihydroneopterin triphosphate pyrophosphatase (DNTPPA), EC 3.6.1.67
   2 Amino 4 hydroxy 6 erythro 1 2 3 trihydroxypropyl dihydropteridine triphosphate + H2O → Dihydroneopterin monophosphate + H + Diphosphate  (cytosol)

24. Dihydroneopterin monophosphate dephosphorylase (DNMPPA), EC 3.6.1, 3.6.1.-
   Dihydroneopterin monophosphate + H2O → Dihydroneopterin + Phosphate  (cytosol)
   Genes: GET3

25. methylenetetrahydrofolate dehydrogenase NAD (MTHFD2i), EC 1.5.1.5
   5 10 Methylenetetrahydrofolate + NAD+ → 5 10 Methenyltetrahydrofolate + Nicotinamide adenine dinucleotide reduced  (cytosol)
   Genes: MTD1

26. methylenetetrahydrofolate dehydrogenase NADP mitochondrial (MTHFDm), EC 1.5.1.5
   5 10 Methylenetetrahydrofolate + NADP+ ⇌ 5 10 Methenyltetrahydrofolate + Nicotinamide adenine dinucleotide phosphate reduced  (mitochondria)
   Genes: MIS1

27. tetrahydrofolate aminomethyltransferase mitochondrial (THFATm), EC 2.1.2.10
   H2O + 5 10 Methenyltetrahydrofolate → 5 Formyltetrahydrofolate + H  (mitochondria)
   Genes: GCV1 and GCV2 and GCV3 and (PDB1 and PDA1)

28. 5 formethyltetrahydrofolate cyclo ligase mitochondrial (FTHFCLm), EC 6.3.3.2
   5 Formyltetrahydrofolate + ATP → ADP + 5 10 Methenyltetrahydrofolate + Phosphate  (mitochondria)

29. 5 10 methylenetetrahydrofolatereductase NADPH (MTHFR3), EC 1.5.1.20
   2 H + 5 10 Methylenetetrahydrofolate + Nicotinamide adenine dinucleotide phosphate reduced → 5 Methyltetrahydrofolate + NADP+  (cytosol)
   Genes: MET12 or MET13